One subsystem of BovataMiyake (maureencarey/paradigm), a genome-scale metabolic model of an organism or community that the file does not name: 3 reactions and 4 genes.
The model file names no subsystems; reactions are grouped by the subsystem or pathway that their identifiers have in BiGG, VMH, KEGG or MetaCyc, so a group may be only a fragment of its pathway.

1. 2-oxoisovalerate dehydrogenase (acylating; 4-methyl-2-oxopentaoate), EC 1.2.1.25
   4-Methyl-2-oxopentanoate + Coenzyme A + Nicotinamide adenine dinucleotide => CO2 + Isovaleryl-CoA + Nicotinamide adenine dinucleotide - reduced  (cytosol)
   Genes: (BOVATA_002260-t37_1-p1 and BOVATA_020840-t37_1-p1 and BOVATA_033290-t37_1-p1 and BOVATA_038160-t37_1-p1) or (BOVATA_002260-t37_1-p1 and BOVATA_020840-t37_1-p1 and BOVATA_033290-t37_1-p1) or (BOVATA_020840-t37_1-p1 and BOVATA_038160-t37_1-p1) or BOVATA_020840-t37_1-p1
   Rhea 25177, 25178; KEGG R01651; MetaNetX MNXR102172

2. 2-oxoisovalerate dehydrogenase (acylating; 3-methyl-2-oxobutanoate), EC 1.2.1.25
   3-Methyl-2-oxobutanoate + Coenzyme A + Nicotinamide adenine dinucleotide => CO2 + Isobutyryl-CoA + Nicotinamide adenine dinucleotide - reduced  (cytosol)
   Genes: (BOVATA_002260-t37_1-p1 and BOVATA_020840-t37_1-p1 and BOVATA_033290-t37_1-p1 and BOVATA_038160-t37_1-p1) or (BOVATA_002260-t37_1-p1 and BOVATA_020840-t37_1-p1 and BOVATA_033290-t37_1-p1) or (BOVATA_020840-t37_1-p1 and BOVATA_038160-t37_1-p1) or BOVATA_020840-t37_1-p1
   Rhea 14000, 13999; KEGG R01210; MetaNetX MNXR102173

3. 2-oxoisovalerate dehydrogenase (acylating; 3-methyl-2-oxopentanoate), EC 1.2.1.25
   (S)-3-Methyl-2-oxopentanoate + Coenzyme A + Nicotinamide adenine dinucleotide => 2-Methylbutanoyl-CoA + CO2 + Nicotinamide adenine dinucleotide - reduced  (cytosol)
   Genes: (BOVATA_002260-t37_1-p1 and BOVATA_020840-t37_1-p1 and BOVATA_033290-t37_1-p1 and BOVATA_038160-t37_1-p1) or (BOVATA_002260-t37_1-p1 and BOVATA_020840-t37_1-p1 and BOVATA_033290-t37_1-p1) or (BOVATA_020840-t37_1-p1 and BOVATA_038160-t37_1-p1) or BOVATA_020840-t37_1-p1
   Rhea 30910, 30907; MetaNetX MNXR102174

Subsystem: Valine, leucine and isoleucine degradation